Pathway: Biosynthesis of secondary metabolites - Methanococcoides burtonii (part 1 of 2)
KEGG pathway mbu01110
Organism: Methanococcoides burtonii (Prokaryotes > Archaea > Methanobacteriota > Methanococcoides)
Genes are placed on KEGG's reference pathway by orthology. The organism may not use every step.
Class: Pathway map

[Valine/isoleucine biosynthesis, pyruvate => valine / 2-oxobutanoate => isoleucine (module M00019, complete in this genome)]
1) Pyruvate <=> (S)-2-Acetolactate. (S)-2-Acetolactate + CO2 <=> 2 Pyruvate (R00226, EC 2.2.1.6). Catalysed by acetolactate synthase I/II/III large subunit: Mbur_0174, Mbur_0680, Mbur_0710; acetolactate synthase I/III small subunit: Mbur_0709.
2) (S)-2-Acetolactate <=> 3-Hydroxy-3-methyl-2-oxobutanoic acid (R05071, EC 1.1.1.86). Catalysed by ketol-acid reductoisomerase: Mbur_0708.
3) 3-Hydroxy-3-methyl-2-oxobutanoic acid <=> (R)-2,3-Dihydroxy-3-methylbutanoate. (R)-2,3-Dihydroxy-3-methylbutanoate + NADP+ <=> 3-Hydroxy-3-methyl-2-oxobutanoic acid + NADPH + H+ (R04440, EC 1.1.1.86). Catalysed by ketol-acid reductoisomerase: Mbur_0708.
Alternative to steps 2-3: (S)-2-Acetolactate => (R)-2,3-Dihydroxy-3-methylbutanoate. (R)-2,3-Dihydroxy-3-methylbutanoate + NADP+ <=> (S)-2-Acetolactate + NADPH + H+ (R04439, EC 1.1.1.86). Catalysed by ketol-acid reductoisomerase: Mbur_0708.
4) (R)-2,3-Dihydroxy-3-methylbutanoate <=> 3-Methyl-2-oxobutanoic acid. (R)-2,3-Dihydroxy-3-methylbutanoate <=> 3-Methyl-2-oxobutanoic acid + H2O (R04441, EC 4.2.1.9). Catalysed by dihydroxy-acid dehydratase: Mbur_2246.
5) 3-Methyl-2-oxobutanoic acid <=> L-Valine. L-Valine + 2-Oxoglutarate <=> 3-Methyl-2-oxobutanoic acid + L-Glutamate (R01214, EC 2.6.1.42). Catalysed by branched-chain amino acid aminotransferase: ilvE (Mbur_1543).
6) New starting compound: 2-Oxobutanoate <=> (S)-2-Aceto-2-hydroxybutanoate. Pyruvate + 2-Oxobutanoate <=> (S)-2-Aceto-2-hydroxybutanoate + CO2 (R08648, EC 2.2.1.6). Catalysed by acetolactate synthase I/II/III large subunit: Mbur_0174, Mbur_0680, Mbur_0710; acetolactate synthase I/III small subunit: Mbur_0709.
7) (S)-2-Aceto-2-hydroxybutanoate <=> (R)-3-Hydroxy-3-methyl-2-oxopentanoate (R05069, EC 1.1.1.86). Catalysed by ketol-acid reductoisomerase: Mbur_0708.
8) (R)-3-Hydroxy-3-methyl-2-oxopentanoate <=> (R)-2,3-Dihydroxy-3-methylpentanoate. (R)-2,3-Dihydroxy-3-methylpentanoate + NADP+ <=> (R)-3-Hydroxy-3-methyl-2-oxopentanoate + NADPH + H+ (R05068, EC 1.1.1.86). Catalysed by ketol-acid reductoisomerase: Mbur_0708.
9) (R)-2,3-Dihydroxy-3-methylpentanoate <=> (S)-3-Methyl-2-oxopentanoic acid. (R)-2,3-Dihydroxy-3-methylpentanoate <=> (S)-3-Methyl-2-oxopentanoic acid + H2O (R05070, EC 4.2.1.9). Catalysed by dihydroxy-acid dehydratase: Mbur_2246.
10) (S)-3-Methyl-2-oxopentanoic acid <=> L-Isoleucine. L-Isoleucine + 2-Oxoglutarate <=> (S)-3-Methyl-2-oxopentanoic acid + L-Glutamate (R02199, EC 2.6.1.42). Catalysed by branched-chain amino acid aminotransferase: ilvE.

[C5 isoprenoid biosynthesis, mevalonate pathway, archaea (module M00849, complete in this genome)]
1) Acetyl-CoA <=> Acetoacetyl-CoA. 2 Acetyl-CoA <=> CoA + Acetoacetyl-CoA (R00238, EC 2.3.1.9). Catalysed by acetyl-CoA C-acetyltransferase: Mbur_1933.
2) Acetoacetyl-CoA + Acetyl-CoA <=> (S)-3-Hydroxy-3-methylglutaryl-CoA. (S)-3-Hydroxy-3-methylglutaryl-CoA + CoA <=> Acetyl-CoA + H2O + Acetoacetyl-CoA (R01978, EC 2.3.3.10). Catalysed by hydroxymethylglutaryl-CoA synthase: Mbur_1932.
3) (S)-3-Hydroxy-3-methylglutaryl-CoA <=> (R)-Mevalonate. (R)-Mevalonate + CoA + 2 NADP+ <=> (S)-3-Hydroxy-3-methylglutaryl-CoA + 2 NADPH + 2 H+ (R02082, EC 1.1.1.34). Catalysed by hydroxymethylglutaryl-CoA reductase (NADPH): Mbur_1098.
4) (R)-Mevalonate <=> (R)-5-Phosphomevalonate. ATP + (R)-Mevalonate <=> ADP + (R)-5-Phosphomevalonate (R02245, EC 2.7.1.36). Catalysed by mevalonate kinase: mvk (Mbur_2395).
5) (R)-5-Phosphomevalonate <=> trans-Anhydromevalonate 5-phosphate. (R)-5-Phosphomevalonate <=> trans-Anhydromevalonate 5-phosphate + H2O (R12894, EC 4.2.1.182). Catalysed by phosphomecalonate degydratase small subunit: Mbur_1471; phosphomecalonate degydratase large subunit: Mbur_1472.
6) trans-Anhydromevalonate 5-phosphate <=> Isopentenyl phosphate. trans-Anhydromevalonate 5-phosphate <=> Isopentenyl phosphate + CO2 (R12895, EC 4.1.1.126). Catalysed by flavin prenyltransferase: Mbur_1414; anhydromevalonate phosphate decarboxylase: ubiD (Mbur_1473).
7) From the product of step 3: (R)-Mevalonate <=> (R)-Mevalonate 3-phosphate. Reaction R10779. No gene is listed for this step.
8) (R)-Mevalonate 3-phosphate <=> (R)-Mevalonate 3,5-bisphosphate. Reaction R10780. No gene is listed for this step.
9) (R)-Mevalonate 3,5-bisphosphate <=> Isopentenyl phosphate. Reaction R10781. No gene is listed for this step.
10) Isopentenyl phosphate <=> Isopentenyl diphosphate. ATP + Isopentenyl phosphate <=> ADP + Isopentenyl diphosphate (R10093, EC 2.7.4.26). Catalysed by isopentenyl phosphate kinase: Mbur_2396.
11) Isopentenyl diphosphate <=> Dimethylallyl diphosphate (R01123, EC 5.3.3.2). Catalysed by isopentenyl-diphosphate Delta-isomerase: Mbur_2397.

[Tryptophan biosynthesis, chorismate => tryptophan (module M00023, complete in this genome)]
1) Chorismate <=> Anthranilate. Chorismate + Ammonia <=> Anthranilate + Pyruvate + H2O (R00985, EC 4.1.3.27). Catalysed by anthranilate synthase component I: trpE (Mbur_2365); anthranilate synthase component II: trpG (Mbur_2366). Alternatively: Chorismate + L-Glutamine <=> Anthranilate + Pyruvate + L-Glutamate (R00986, EC 4.1.3.27). Catalysed by anthranilate synthase component I: trpE; anthranilate synthase component II: trpG.
2) Anthranilate <=> N-(5-Phospho-D-ribosyl)anthranilate. N-(5-Phospho-D-ribosyl)anthranilate + Diphosphate <=> Anthranilate + 5-Phospho-alpha-D-ribose 1-diphosphate (R01073, EC 2.4.2.18). Catalysed by anthranilate phosphoribosyltransferase: trpD (Mbur_2363).
3) N-(5-Phospho-D-ribosyl)anthranilate <=> 1-(2-Carboxyphenylamino)-1-deoxy-D-ribulose 5-phosphate (R03509, EC 5.3.1.24). Catalysed by phosphoribosylanthranilate isomerase: trpF (Mbur_2364).
4) 1-(2-Carboxyphenylamino)-1-deoxy-D-ribulose 5-phosphate <=> Indoleglycerol phosphate. 1-(2-Carboxyphenylamino)-1-deoxy-D-ribulose 5-phosphate <=> Indoleglycerol phosphate + CO2 + H2O (R03508, EC 4.1.1.48). Catalysed by indole-3-glycerol phosphate synthase: trpC (Mbur_0107).
5) Indoleglycerol phosphate <=> L-Tryptophan. L-Serine + Indoleglycerol phosphate <=> L-Tryptophan + D-Glyceraldehyde 3-phosphate + H2O (R02722, EC 4.2.1.20). Catalysed by tryptophan synthase alpha chain: trpA (Mbur_0109); tryptophan synthase beta chain: trpB1 (Mbur_0108); tryptophan synthase beta chain: trpB2 (Mbur_1100).

[Leucine biosynthesis, 2-oxoisovalerate => 2-oxoisocaproate (module M00432, complete in this genome)]
1) 3-Methyl-2-oxobutanoic acid + Acetyl-CoA <=> alpha-Isopropylmalate. alpha-Isopropylmalate + CoA <=> Acetyl-CoA + 3-Methyl-2-oxobutanoic acid + H2O (R01213, EC 2.3.3.13). Catalysed by 2-isopropylmalate synthase: Mbur_1781.
2) alpha-Isopropylmalate <=> (2R,3S)-3-Isopropylmalate. alpha-Isopropylmalate <=> 2-Isopropylmaleate + H2O (R03968, EC 4.2.1.33). Catalysed by 3-isopropylmalate/(R)-2-methylmalate dehydratase large subunit: hacA (Mbur_1883); 3-isopropylmalate/(R)-2-methylmalate dehydratase small subunit: Mbur_1631. Then: (2R,3S)-3-Isopropylmalate <=> 2-Isopropylmaleate + H2O (R04001, EC 4.2.1.33). Catalysed by 3-isopropylmalate/(R)-2-methylmalate dehydratase large subunit: hacA; 3-isopropylmalate/(R)-2-methylmalate dehydratase small subunit: Mbur_1631.
3) (2R,3S)-3-Isopropylmalate => 4-Methyl-2-oxopentanoate. (2R,3S)-3-Isopropylmalate + NAD+ <=> (2S)-2-Isopropyl-3-oxosuccinate + NADH + H+ (R04426, EC 1.1.1.85). Catalysed by 3-isopropylmalate dehydrogenase: Mbur_1632. Then: 4-Methyl-2-oxopentanoate + CO2 <=> (2S)-2-Isopropyl-3-oxosuccinate (R01652). Non-enzymatic.

[dTDP-L-Rha biosynthesis, Glc-1P => dTDP-L-Rha (module M00793, complete in this genome)]
1) D-Glucose 1-phosphate <=> dTDP-glucose. dTTP + D-Glucose 1-phosphate <=> Diphosphate + dTDP-glucose (R02328, EC 2.7.7.24). Catalysed by glucose-1-phosphate thymidylyltransferase: Mbur_2230, Mbur_2236, Mbur_2344; UDP-N-acetylglucosamine diphosphorylase / glucose-1-phosphate thymidylyltransferase / UDP-N-acetylgalactosamine diphosphorylase / glucosamine-1-phosphate N-acetyltransferase / galactosamine-1-phosphate N-acetyltransferase: glmU (Mbur_2341).
2) dTDP-glucose <=> dTDP-4-oxo-6-deoxy-D-glucose. dTDP-glucose <=> dTDP-4-oxo-6-deoxy-D-glucose + H2O (R06513, EC 4.2.1.46). Catalysed by dTDP-glucose 4,6-dehydratase: Mbur_2232, Mbur_2234.
3) dTDP-4-oxo-6-deoxy-D-glucose <=> dTDP-4-dehydro-beta-L-rhamnose (R06514, EC 5.1.3.13). Catalysed by dTDP-4-dehydrorhamnose 3,5-epimerase: Mbur_2233.
4) dTDP-4-dehydro-beta-L-rhamnose <=> dTDP-L-rhamnose. dTDP-L-rhamnose + NADP+ <=> dTDP-4-dehydro-beta-L-rhamnose + NADPH + H+ (R02777, EC 1.1.1.133). Catalysed by dTDP-4-dehydrorhamnose reductase: Mbur_2231.

[C10-C20 isoprenoid biosynthesis, bacteria (module M00364, complete in this genome)]
1) Dimethylallyl diphosphate + Isopentenyl diphosphate <=> Geranyl diphosphate. Dimethylallyl diphosphate + Isopentenyl diphosphate <=> Diphosphate + Geranyl diphosphate (R01658, EC 2.5.1.1). Catalysed by geranylgeranyl diphosphate synthase, type I: idsA (Mbur_2399).
2) Geranyl diphosphate + Isopentenyl diphosphate <=> trans,trans-Farnesyl diphosphate. Geranyl diphosphate + Isopentenyl diphosphate <=> Diphosphate + trans,trans-Farnesyl diphosphate (R02003, EC 2.5.1.10). Catalysed by geranylgeranyl diphosphate synthase, type I: idsA.
3) trans,trans-Farnesyl diphosphate + Isopentenyl diphosphate <=> Geranylgeranyl diphosphate. trans,trans-Farnesyl diphosphate + Isopentenyl diphosphate <=> Diphosphate + Geranylgeranyl diphosphate (R02061, EC 2.5.1.29). Catalysed by geranylgeranyl diphosphate synthase, type I: idsA.

[Cysteine biosynthesis, serine => cysteine (module M00021, complete in this genome)]
1) L-Serine <=> O-Acetyl-L-serine. L-Serine + Acetyl-CoA <=> O-Acetyl-L-serine + CoA (R00586, EC 2.3.1.30). Catalysed by serine O-acetyltransferase: Mbur_0414.
2) O-Acetyl-L-serine + Hydrogen sulfide <=> L-Cysteine. O-Acetyl-L-serine + Hydrogen sulfide <=> L-Cysteine + Acetate (R00897, EC 2.5.1.47). Catalysed by cysteine synthase: Mbur_0413.

[Histidine biosynthesis, PRPP => histidine (module M00026, partly present)]
1) 5-Phospho-alpha-D-ribose 1-diphosphate <=> 1-(5-Phospho-D-ribosyl)-ATP. 1-(5-Phospho-D-ribosyl)-ATP + Diphosphate <=> ATP + 5-Phospho-alpha-D-ribose 1-diphosphate (R01071, EC 2.4.2.17). Catalysed by ATP phosphoribosyltransferase: Mbur_1331.
2) 1-(5-Phospho-D-ribosyl)-ATP <=> Phosphoribosyl-AMP. 1-(5-Phospho-D-ribosyl)-ATP + H2O <=> Phosphoribosyl-AMP + Diphosphate (R04035, EC 3.6.1.31). Catalysed by phosphoribosyl-ATP pyrophosphohydrolase: Mbur_1885.
3) Phosphoribosyl-AMP <=> 5-(5-Phospho-D-ribosylaminoformimino)-1-(5-phosphoribosyl)-imidazole-4-carboxamide. Phosphoribosyl-AMP + H2O <=> 5-(5-Phospho-D-ribosylaminoformimino)-1-(5-phosphoribosyl)-imidazole-4-carboxamide (R04037, EC 3.5.4.19). Catalysed by phosphoribosyl-AMP cyclohydrolase: hisI (Mbur_1790).
4) 5-(5-Phospho-D-ribosylaminoformimino)-1-(5-phosphoribosyl)-imidazole-4-carboxamide <=> N-(5'-Phospho-D-1'-ribulosylformimino)-5-amino-1-(5''-phospho-D-ribosyl)-4-imidazolecarboxamide (R04640, EC 5.3.1.16). Catalysed by phosphoribosylformimino-5-aminoimidazole carboxamide ribotide isomerase: Mbur_1332, Mbur_1675.
5) N-(5'-Phospho-D-1'-ribulosylformimino)-5-amino-1-(5''-phospho-D-ribosyl)-4-imidazolecarboxamide <=> D-erythro-1-(Imidazol-4-yl)glycerol 3-phosphate. N-(5'-Phospho-D-1'-ribulosylformimino)-5-amino-1-(5''-phospho-D-ribosyl)-4-imidazolecarboxamide + L-Glutamine <=> D-erythro-1-(Imidazol-4-yl)glycerol 3-phosphate + 1-(5'-Phosphoribosyl)-5-amino-4-imidazolecarboxamide + L-Glutamate (R04558, EC 4.3.2.10). Catalysed by imidazole glycerol-phosphate synthase subunit HisF: Mbur_1857; imidazole glycerol-phosphate synthase subunit HisH: Mbur_1801.
6) D-erythro-1-(Imidazol-4-yl)glycerol 3-phosphate <=> 3-(Imidazol-4-yl)-2-oxopropyl phosphate. D-erythro-1-(Imidazol-4-yl)glycerol 3-phosphate <=> 3-(Imidazol-4-yl)-2-oxopropyl phosphate + H2O (R03457, EC 4.2.1.19). Catalysed by imidazoleglycerol-phosphate dehydratase: Mbur_1333.
7) 3-(Imidazol-4-yl)-2-oxopropyl phosphate <=> L-Histidinol phosphate. L-Histidinol phosphate + 2-Oxoglutarate <=> 3-(Imidazol-4-yl)-2-oxopropyl phosphate + L-Glutamate (R03243, EC 2.6.1.9). Catalysed by histidinol-phosphate aminotransferase: hisC (Mbur_2203).
8) L-Histidinol phosphate <=> L-Histidinol. Reaction R03013. No gene is listed for this step.
9) L-Histidinol <=> L-Histidinal. L-Histidinol + NAD+ <=> L-Histidinal + NADH + H+ (R03012, EC 1.1.1.23). Catalysed by histidinol dehydrogenase: Mbur_1103.
10) L-Histidinal <=> L-Histidine. L-Histidinal + H2O + NAD+ <=> L-Histidine + NADH + H+ (R01163, EC 1.1.1.23). Catalysed by histidinol dehydrogenase: Mbur_1103.

[Lysine biosynthesis, DAP aminotransferase pathway, aspartate => lysine (module M00527, partly present)]
1) L-Aspartate <=> 4-Phospho-L-aspartate. ATP + L-Aspartate <=> ADP + 4-Phospho-L-aspartate (R00480, EC 2.7.2.4). Catalysed by aspartate kinase: Mbur_1980.
2) 4-Phospho-L-aspartate <=> L-Aspartate 4-semialdehyde. L-Aspartate 4-semialdehyde + Orthophosphate + NADP+ <=> 4-Phospho-L-aspartate + NADPH + H+ (R02291, EC 1.2.1.11). Catalysed by aspartate-semialdehyde dehydrogenase: Mbur_0379.
3) L-Aspartate 4-semialdehyde <=> (2S,4S)-4-Hydroxy-2,3,4,5-tetrahydrodipicolinate. L-Aspartate 4-semialdehyde + Pyruvate <=> (2S,4S)-4-Hydroxy-2,3,4,5-tetrahydrodipicolinate + H2O (R10147, EC 4.3.3.7). Catalysed by 4-hydroxy-tetrahydrodipicolinate synthase: Mbur_0147.
4) (2S,4S)-4-Hydroxy-2,3,4,5-tetrahydrodipicolinate <=> 2,3,4,5-Tetrahydrodipicolinate. 2,3,4,5-Tetrahydrodipicolinate + NAD+ + H2O <=> (2S,4S)-4-Hydroxy-2,3,4,5-tetrahydrodipicolinate + NADH + H+ (R04198, EC 1.17.1.8). Catalysed by 4-hydroxy-tetrahydrodipicolinate reductase: Mbur_0148. Alternatively: 2,3,4,5-Tetrahydrodipicolinate + NADP+ + H2O <=> (2S,4S)-4-Hydroxy-2,3,4,5-tetrahydrodipicolinate + NADPH + H+ (R04199, EC 1.17.1.8). Catalysed by 4-hydroxy-tetrahydrodipicolinate reductase: Mbur_0148.
5) 2,3,4,5-Tetrahydrodipicolinate <=> LL-2,6-Diaminoheptanedioate. LL-2,6-Diaminoheptanedioate + 2-Oxoglutarate <=> 2,3,4,5-Tetrahydrodipicolinate + L-Glutamate + H2O (R07613, EC 2.6.1.83). Catalysed by LL-diaminopimelate aminotransferase: Mbur_1013.
6) LL-2,6-Diaminoheptanedioate <=> meso-2,6-Diaminoheptanedioate. Reaction R02735. No gene is listed for this step.
7) meso-2,6-Diaminoheptanedioate <=> L-Lysine. meso-2,6-Diaminoheptanedioate <=> L-Lysine + CO2 (R00451, EC 4.1.1.20). Catalysed by diaminopimelate decarboxylase: Mbur_0628.

[Heme biosynthesis, plants and bacteria, glutamate => heme (module M00121, partly present)]
1) L-Glutamate <=> L-Glutamyl-tRNA(Glu). tRNA(Glu) + L-Glutamate + ATP <=> L-Glutamyl-tRNA(Glu) + Diphosphate + AMP (R05578, EC 6.1.1.17). Catalysed by glutamyl-tRNA synthetase: Mbur_2335.
2) L-Glutamyl-tRNA(Glu) <=> (S)-4-Amino-5-oxopentanoate. L-Glutamyl-tRNA(Glu) + NADPH + H+ <=> (S)-4-Amino-5-oxopentanoate + tRNA(Glu) + NADP+ (R04109, EC 1.2.1.70). Catalysed by glutamyl-tRNA reductase: Mbur_1229.
3) (S)-4-Amino-5-oxopentanoate <=> 5-Aminolevulinate. 5-Aminolevulinate <=> (S)-4-Amino-5-oxopentanoate (R02272, EC 5.4.3.8). Catalysed by glutamate-1-semialdehyde 2,1-aminomutase: hemL (Mbur_1227).
4) 5-Aminolevulinate <=> Porphobilinogen. 2 5-Aminolevulinate <=> Porphobilinogen + 2 H2O (R00036, EC 4.2.1.24). Catalysed by porphobilinogen synthase: hemB (Mbur_1228).
5) Porphobilinogen <=> Hydroxymethylbilane. 4 Porphobilinogen + H2O <=> Hydroxymethylbilane + 4 Ammonia (R00084, EC 2.5.1.61). Catalysed by hydroxymethylbilane synthase: hemC (Mbur_1226).
6) Hydroxymethylbilane <=> Uroporphyrinogen III. Hydroxymethylbilane <=> Uroporphyrinogen III + H2O (R03165, EC 4.2.1.75). Catalysed by uroporphyrinogen-III synthase: hemD (Mbur_1106).
7) Uroporphyrinogen III <=> Coproporphyrinogen III. Uroporphyrinogen III <=> Coproporphyrinogen III + 4 CO2 (R03197, EC 4.1.1.37). Catalysed by uroporphyrinogen decarboxylase: mtbA (Mbur_0957).
8) Coproporphyrinogen III <=> Protoporphyrinogen IX. Reaction R03220 or R06895. No gene is listed for this step.
9) Protoporphyrinogen IX => Protoporphyrin. Reaction R03222 or R09489 or R12605. No gene is listed for this step.
10) Protoporphyrin <=> Heme. Reaction R00310. No gene is listed for this step.

[Siroheme biosynthesis, glutamyl-tRNA => siroheme (module M00846, partly present)]
1) L-Glutamyl-tRNA(Glu) <=> (S)-4-Amino-5-oxopentanoate. Reaction R04109 (Mbur_1229), as in step 2 of module M00121.
2) (S)-4-Amino-5-oxopentanoate <=> 5-Aminolevulinate. Reaction R02272 (hemL), as in step 3 of module M00121.
3) 5-Aminolevulinate <=> Porphobilinogen. Reaction R00036 (hemB), as in step 4 of module M00121.
4) Porphobilinogen <=> Hydroxymethylbilane. Reaction R00084 (hemC), as in step 5 of module M00121.
5) Hydroxymethylbilane <=> Uroporphyrinogen III. Reaction R03165 (hemD), as in step 6 of module M00121.
6) Uroporphyrinogen III <=> Precorrin 2. 2 S-Adenosyl-L-methionine + Uroporphyrinogen III <=> 2 S-Adenosyl-L-homocysteine + Precorrin 2 (R03194, EC 2.1.1.107). Catalysed by uroporphyrin-III C-methyltransferase: cysGA (Mbur_1105).
7) Precorrin 2 <=> Sirohydrochlorin. Precorrin 2 + NAD+ <=> Sirohydrochlorin + NADH + H+ (R03947, EC 1.3.1.76). Catalysed by precorrin-2 dehydrogenase: cysGB (Mbur_1230).
8) Sirohydrochlorin <=> Siroheme. Reaction R02864. No gene is listed for this step.

[Shikimate pathway, phosphoenolpyruvate + erythrose-4P => chorismate (module M00022, partly present)]
1) Phosphoenolpyruvate + D-Erythrose 4-phosphate <=> 2-Dehydro-3-deoxy-D-arabino-heptonate 7-phosphate. Reaction R01826. No gene is listed for this step.
2) 2-Dehydro-3-deoxy-D-arabino-heptonate 7-phosphate <=> 3-Dehydroquinate. Reaction R03083. No gene is listed for this step.
3) 3-Dehydroquinate <=> 3-Dehydroshikimate. 3-Dehydroquinate <=> 3-Dehydroshikimate + H2O (R03084, EC 4.2.1.10). Catalysed by 3-dehydroquinate dehydratase I: aroD (Mbur_1999).
4) 3-Dehydroshikimate <=> Shikimate. Shikimate + NADP+ <=> 3-Dehydroshikimate + NADPH + H+ (R02413, EC 1.1.1.25). Catalysed by shikimate dehydrogenase: aroE (Mbur_1998).
5) Shikimate <=> Shikimate 3-phosphate. ATP + Shikimate <=> ADP + Shikimate 3-phosphate (R02412, EC 2.7.1.71). Catalysed by shikimate kinase: aroK (Mbur_0827), aroK (Mbur_0875).
6) Shikimate 3-phosphate <=> 5-O-(1-Carboxyvinyl)-3-phosphoshikimate. Phosphoenolpyruvate + Shikimate 3-phosphate <=> Orthophosphate + 5-O-(1-Carboxyvinyl)-3-phosphoshikimate (R03460, EC 2.5.1.19). Catalysed by 3-phosphoshikimate 1-carboxyvinyltransferase: Mbur_1078.
7) 5-O-(1-Carboxyvinyl)-3-phosphoshikimate <=> Chorismate. 5-O-(1-Carboxyvinyl)-3-phosphoshikimate <=> Chorismate + Orthophosphate (R01714, EC 4.2.3.5). Catalysed by chorismate synthase: aroC (Mbur_1012).

[Threonine biosynthesis, aspartate => homoserine => threonine (module M00018, partly present)]
1) L-Aspartate <=> 4-Phospho-L-aspartate. Reaction R00480 (Mbur_1980), as in step 1 of module M00527.
2) 4-Phospho-L-aspartate <=> L-Aspartate 4-semialdehyde. Reaction R02291 (Mbur_0379), as in step 2 of module M00527.
3) L-Aspartate 4-semialdehyde <=> L-Homoserine. L-Homoserine + NAD+ <=> L-Aspartate 4-semialdehyde + NADH + H+ (R01773, EC 1.1.1.3). Catalysed by homoserine dehydrogenase: Mbur_1087. Alternatively: L-Homoserine + NADP+ <=> L-Aspartate 4-semialdehyde + NADPH + H+ (R01775, EC 1.1.1.3). Catalysed by homoserine dehydrogenase: Mbur_1087.
4) L-Homoserine <=> O-Phospho-L-homoserine. Reaction R01771. No gene is listed for this step.
5) O-Phospho-L-homoserine <=> L-Threonine. O-Phospho-L-homoserine + H2O <=> L-Threonine + Orthophosphate (R01466, EC 4.2.3.1). Catalysed by threonine synthase: Mbur_0457.

[Ornithine-ammonia cycle (module M00978, partly present)]
1) Ammonia <=> L-Glutamine. ATP + L-Glutamate + Ammonia <=> ADP + Orthophosphate + L-Glutamine (R00253, EC 6.3.1.2). Catalysed by glutamine synthetase: Mbur_1975.
2) L-Glutamine <=> Carbamoyl phosphate. 2 ATP + L-Glutamine + HCO3- + H2O <=> 2 ADP + Orthophosphate + L-Glutamate + Carbamoyl phosphate (R00575, EC 6.3.5.5). Catalysed by carbamoyl-phosphate synthase large subunit: carB (Mbur_0872); carbamoyl-phosphate synthase small subunit: carA (Mbur_0871).
3) Carbamoyl phosphate <=> L-Citrulline. Carbamoyl phosphate + L-Ornithine <=> Orthophosphate + L-Citrulline (R01398, EC 2.1.3.3). Catalysed by ornithine carbamoyltransferase: Mbur_1057.
4) L-Citrulline <=> N-(L-Arginino)succinate. ATP + L-Citrulline + L-Aspartate <=> AMP + Diphosphate + N-(L-Arginino)succinate (R01954, EC 6.3.4.5). Catalysed by argininosuccinate synthase: Mbur_0873.
5) N-(L-Arginino)succinate <=> L-Arginine. N-(L-Arginino)succinate <=> Fumarate + L-Arginine (R01086, EC 4.3.2.1). Catalysed by argininosuccinate lyase: Mbur_1025.
6) L-Arginine <=> CO2 + Ammonia. Reaction R13308. No gene is listed for this step.

[Phenylalanine biosynthesis, chorismate => phenylpyruvate => phenylalanine (module M00024, partly present)]
1) Chorismate <=> Prephenate (R01715, EC 5.4.99.5). Catalysed by chorismate mutase: aroQ (Mbur_0876).
2) Prephenate <=> Phenylpyruvate. Prephenate <=> Phenylpyruvate + H2O + CO2 (R01373, EC 4.2.1.51). Catalysed by prephenate dehydratase: Mbur_0806.
3) Phenylpyruvate <=> L-Phenylalanine. L-Phenylalanine + 2-Oxoglutarate <=> Phenylpyruvate + L-Glutamate (R00694, EC 2.6.1.1, 2.6.1.9). Catalysed by aspartate aminotransferase: Mbur_0428, Mbur_1888; histidinol-phosphate aminotransferase: hisC.

[Heme biosynthesis, archaea, siroheme => heme (module M00847, partly present)]
1) Siroheme <=> 12,18-Didecarboxysiroheme. Siroheme <=> 12,18-Didecarboxysiroheme + 2 CO2 (R12000, EC 4.1.1.111). Catalysed by siroheme decarboxylase: Mbur_1231, Mbur_1232.
2) 12,18-Didecarboxysiroheme <=> Fe-coproporphyrin III. Reaction R12001. No gene is listed for this step.
3) Fe-coproporphyrin III <=> Heme. Fe-coproporphyrin III + 2 S-Adenosyl-L-methionine <=> Heme + 2 CO2 + 2 5'-Deoxyadenosine + 2 L-Methionine (R12002, EC 1.3.98.6). Catalysed by AdoMet-dependent heme synthase: Mbur_1233.

[Further reactions]
D-Ribulose 1,5-bisphosphate <=> 2-Phosphoglycolate + 3-Phospho-D-glycerate. D-Ribulose 1,5-bisphosphate + Oxygen <=> 3-Phospho-D-glycerate + 2-Phosphoglycolate (R03140, EC 4.1.1.39). Catalysed by ribulose-bisphosphate carboxylase large chain: Mbur_2322.
2-Phosphoglycolate <=> Glycolate. 2-Phosphoglycolate + H2O <=> Glycolate + Orthophosphate (R01334, EC 3.1.3.18). Catalysed by phosphoglycolate phosphatase: Mbur_2034.
Glycolate + Oxygen <=> Glyoxylate + Hydrogen peroxide (R00475, EC 1.1.3.15). Catalysed by glycolate dehydrogenase FAD-linked subunit: glcD (Mbur_0953), glcD (Mbur_1773).
Hydrogen peroxide <=> Oxygen. 2 Hydrogen peroxide <=> Oxygen + 2 H2O (R00009, EC 1.11.1.6). Catalysed by catalase: Mbur_0523.
Glycine <=> L-Serine. 5,10-Methylenetetrahydrofolate + Glycine + H2O <=> Tetrahydrofolate + L-Serine (R00945, EC 2.1.2.1). Catalysed by glycine hydroxymethyltransferase: Mbur_1813.
D-Ribulose 5-phosphate <=> L-3,4-Dihydroxybutan-2-one 4-phosphate. D-Ribulose 5-phosphate <=> L-3,4-Dihydroxybutan-2-one 4-phosphate + Formate (R07281, EC 4.1.99.12). Catalysed by 3,4-dihydroxy 2-butanone 4-phosphate synthase: Mbur_1723.
5-Amino-6-(1-D-ribitylamino)uracil + L-3,4-Dihydroxybutan-2-one 4-phosphate <=> 6,7-Dimethyl-8-(D-ribityl)lumazine. 5-Amino-6-(1-D-ribitylamino)uracil + L-3,4-Dihydroxybutan-2-one 4-phosphate <=> 6,7-Dimethyl-8-(D-ribityl)lumazine + 2 H2O + Orthophosphate (R04457, EC 2.5.1.78). Catalysed by 6,7-dimethyl-8-ribityllumazine synthase: ribH (Mbur_0429).
6,7-Dimethyl-8-(D-ribityl)lumazine <=> Riboflavin. 2 6,7-Dimethyl-8-(D-ribityl)lumazine <=> Riboflavin + 5-Amino-6-(1-D-ribitylamino)uracil (R00066, EC 2.5.1.9). Catalysed by riboflavin synthase: Mbur_0515.
FMN <=> FAD. ATP + FMN <=> Diphosphate + FAD (R00161, EC 2.7.7.2). Catalysed by FAD synthetase: Mbur_0427.
4-Hydroxy-3-polyprenylbenzoate <=> 2-Polyprenylphenol. 2-Polyprenylphenol + CO2 <=> 4-Hydroxy-3-polyprenylbenzoate (R04985, EC 4.1.1.98). Catalysed by flavin prenyltransferase: Mbur_1414.
D-Fructose 6-phosphate <=> D-Mannose 6-phosphate. D-Mannose 6-phosphate <=> D-Fructose 6-phosphate (R00772, EC 5.3.1.8). Catalysed by mannose-1-phosphate guanylyltransferase / mannose-6-phosphate isomerase: Mbur_1613.
D-Mannose 6-phosphate <=> D-Mannose 1-phosphate (R01818, EC 5.4.2.8). Catalysed by phosphomannomutase / phosphoglucomutase: Mbur_2115.
D-Mannose 1-phosphate <=> GDP-mannose. GTP + D-Mannose 1-phosphate <=> Diphosphate + GDP-mannose (R00885, EC 2.7.7.13). Catalysed by mannose-1-phosphate guanylyltransferase: Mbur_2250; mannose-1-phosphate guanylyltransferase / mannose-6-phosphate isomerase: Mbur_1613.
Indoleglycerol phosphate <=> Indole. Indoleglycerol phosphate <=> Indole + D-Glyceraldehyde 3-phosphate (R02340, EC 4.2.1.20). Catalysed by tryptophan synthase alpha chain: trpA; tryptophan synthase beta chain: trpB1; tryptophan synthase beta chain: trpB2.
L-Methionine <=> S-Adenosyl-L-methionine. Orthophosphate + Diphosphate + S-Adenosyl-L-methionine <=> ATP + L-Methionine + H2O (R00177, EC 2.5.1.6). Catalysed by S-adenosylmethionine synthetase: Mbur_1330.
Acetyl-CoA + Oxaloacetate <=> Citrate. Citrate + CoA <=> Acetyl-CoA + H2O + Oxaloacetate (R00351, EC 2.3.3.3). Catalysed by citrate (Re)-synthase: Mbur_1075.
